328814.965 (emmamglass/ProbioticsAndWomensHealth): Drug metabolism - other enzymes
Organism: Alistipes shahii
10 reactions and 11 genes.
The model file names no subsystems; reactions are grouped by the subsystem or pathway that their identifiers have in BiGG, VMH, KEGG or MetaCyc, so a group may be only a fragment of its pathway.
Identifiers like ash:AL1_13990 are KEGG genes, often of other species, which seem to stand in for this genome's matching genes.

reaction | equation | compartment | EC | gene rule | PMID
rxn11766_c: 6-Methylthiopurine 5'-Monophosphate Ribonucleotide:Diphosphate Phospho-D-Ribosyltransferase | PRPP + 6-Methylmercaptopurine ⇌ 6-Methylthioinosine-5'-monophosphate + PPi + H+ | cytosol | 2.4.2.8 | ash:AL1_13990 or paeu:BN889_05176 | -
rxn11765_c: 6-Thioinosine 5'-Monophosphate:Diphosphate Phospho-D-Ribosyltransferase | Mercaptopurine + PRPP ⇌ 6-Thioinosine 5'-monophosphate + PPi + H+ | cytosol | 2.4.2.8 | ash:AL1_13990 or paeu:BN889_05176 | -
rxn11768_c: 6-thioinosine 5'-monophosphate:NAD+ oxidoreductase | H2O + NAD + 6-Thioinosine 5'-monophosphate ⇌ 6-Thioxanthine 5'-monophosphate + NADH + H+ | cytosol | 1.1.1.205 | ash:AL1_11600 | -
rxn11772_c: 6-Thioxanthine 5'-Monophosphate:L-Glutamine Amido-Ligase (Amp-Forming) | H2O + ATP + L-Glutamine + 6-Thioxanthine 5'-monophosphate ⇌ 6-Thioguanosine monophosphate + PPi + AMP + L-Glutamate + 3 H+ | cytosol | 6.3.5.2 | ash:AL1_11620 | -
rxn11773_c: 6-Thioguanosine Monophosphate:Diphosphate Phospho-D-Ribosyltransferase | Thioguanine + PRPP ⇌ 6-Thioguanosine monophosphate + PPi + H+ | cytosol | 2.4.2.8 | ash:AL1_13990 or paeu:BN889_05176 | -
rxn11749_c: 5'-deoxy-5-fluorocytidine aminohydrolase | 5'-Deoxy-5-fluorocytidine + H2O + H+ ⇌ Doxifluridine + NH3 | cytosol | 3.5.4.5 | dau:Daud_2046 or ash:AL1_17020 | -
rxn15727_c: SN38 glucuronide glucuronosohydrolase | SN-38G + H2O ⇌ SN-38 + beta-D-Glucuronic acid | cytosol | 3.2.1.31 | ash:AL1_15860 | -
rxn11761_c: ATP:5-fluorodeoxyuridine 5'-phosphotransferase | Floxuridine + ATP ⇌ 5-Fluorodeoxyuridine monophosphate + ADP + H+ | cytosol | 2.7.1.21 | ash:AL1_27440 | -
rxn11757_c: 5-fluorouridine:phosphate alpha-D-ribosyltransferase | 5-FU + Ribose 1-phosphate → 5-Fluorouridine + Phosphate | cytosol | 2.4.2.3 | ash:AL1_05130 | -
rxn11760_c: ATP:5-fluorouridine 5'-phosphotransferase | 5-Fluorouridine + ATP ⇌ 5-Fluorouridine monophosphate + ADP + H+ | cytosol | 2.7.1.48 | ash:AL1_04790 or ash:AL1_22470 | -